Oxidative phosphorylation in Synechocystis sp. PCC 6803
Subsystem of all_models_refined (auz107/DS_Lab), a genome-scale metabolic model of Synechocystis sp. PCC 6803. It holds 17 reactions and 70 genes.

1. ATP synthase (four protons for one ATP) (periplasm), EC 3.6.3.14
   3 ADP [cytosol] + 3 Phosphate [cytosol] + 14 H+ [periplasm] -> 3 ATP [cytosol] + 11 H+ [cytosol] + 3 H2O [cytosol]
   Genes: sll1322 and sll1323 and sll1324 and sll1326 and sll1325 and sll1327 and slr1329 and slr1330 and ssl2615 and sll1321

2. ATP synthetase(u)
   3 ADP [cytosol] + 3 Phosphate [cytosol] + 14 H+ [thylakoid lumen] -> 3 ATP [cytosol] + 11 H+ [cytosol] + 3 H2O [cytosol]
   Genes: sll1322 and sll1323 and sll1324 and sll1326 and sll1325 and sll1327 and slr1329 and slr1330 and ssl2615 and sll1321

3. NADH dehydrogenase 2 (plastoquinone-8) (tilacoide)
   H+ [cytosol] + NADH [cytosol] + Plastoquinone [thylakoid lumen] -> NAD+ [cytosol] + Plastoquinol [thylakoid lumen]
   Genes: (slr0851) or (slr1743) or (sll1484)

4. NAD(P)H dehydrogenase (plastoquinone-8 & 3 protons) (tilacoide)
   4 H+ [cytosol] + NADPH [cytosol] + Plastoquinone [thylakoid lumen] -> NADP+ [cytosol] + 3 H+ [thylakoid lumen] + Plastoquinol [thylakoid lumen]
   Genes: (slr0331 or slr1291) and slr0844 and sll0519 and sll0223 and slr1279 and sll0522 and sll0521 and slr0261 and sll0520 and slr1281 and (slr1280 or sll8031) and slr1623 and sll1262 and sll1220 and sll1221 and sll1223

5. NAD(P)H dehydrogenase (plastoquinone-8 & 3 protons) (tilacoide)
   4 H+ [cytosol] + NADH [cytosol] + Plastoquinone [thylakoid lumen] -> NAD+ [cytosol] + 3 H+ [thylakoid lumen] + Plastoquinol [thylakoid lumen]
   Genes: (slr0331 or slr1291) and slr0844 and sll0519 and sll0223 and slr1279 and sll0522 and sll0521 and slr0261 and sll0520 and slr1281 and (slr1280 or sll8031) and slr1623 and sll1262 and sll1220 and sll1221 and sll1223

6. NADH dehydrogenase (ubiquinone-8 )
   H+ + NADH + Ubiquinone-8 -> NAD+ + Ubiquinol-8  (cytosol)
   Genes: (slr0851) or (slr1743) or (sll1484) or (sll0223)

7. inorganic diphosphatase, EC 3.6.1.1
   H2O + Diphosphate -> H+ + 2 Phosphate  (cytosol)
   Genes: slr1622

8. polyphosphate kinase
   ATP + Diphosphate <-> ADP + Inorganic triphosphate  (cytosol)
   Genes: sll0290

9. succinate dehydrogenase (tilacoild)
   Plastoquinone [thylakoid lumen] + Succinate [cytosol] -> Fumarate [cytosol] + Plastoquinol [thylakoid lumen]
   Genes: slr1233 and sll0823 and sll1625

10. succinate dehydrogenase (irreversible)
   Ubiquinone-8 + Succinate -> Fumarate + Ubiquinol-8  (cytosol)
   Genes: slr1233 and sll0823 and sll1625

11. cytochrome b6/f complex periplasm
   2 H+ [cytosol] + 2 Plastocyanin(Cu2+) [periplasm] + Plastoquinol [periplasm] -> 4 H+ [periplasm] + 2 Plastocyanin(Cu+) [periplasm] + Plastoquinone [periplasm]
   Genes: sll1317 and slr0342 and sll1182 and sll1316 and slr1185 and slr0343 and sll0199 and smr0010 and ssl3803 and smr0003 and sml0004 and sll1578 and sll1577 and sll1579 and sll1580 and ssl3093 and slr1878 and sll1051 and sll1471 and slr2051 and slr2067 and slr1986 and ssr3383 and sll0928 and slr0335 and slr1459

12. cytochrome c oxidase, synechocystis (2 protons periplasm)
   4 H+ [cytosol] + 2 Plastocyanin(Cu+) [periplasm] + 0.5 O2 [periplasm] -> 2 H+ [periplasm] + 2 Plastocyanin(Cu2+) [periplasm] + H2O [periplasm]
   Genes: (slr1137 or slr2082) and (sll0813 or slr1136) and (slr1138 or slr2083)

13. NAD(P)H dehydrogenase (plastoquinone-8 & 3 protons) (periplasm)
   4 H+ [cytosol] + NADH [cytosol] + Plastoquinone [periplasm] -> NAD+ [cytosol] + 3 H+ [periplasm] + Plastoquinol [periplasm]
   Genes: (slr0331 or slr1291) and slr0844 and sll0519 and sll0223 and slr1279 and sll0522 and sll0521 and slr0261 and sll0520 and slr1281 and (slr1280 or sll8031) and slr1623 and sll1262 and sll1220 and sll1221 and sll1223

14. cytochrome b6/f complex periplasm
   2 H+ [cytosol] + Plastoquinol [periplasm] + 2 Ferricytochrome c6 [periplasm] -> 4 H+ [periplasm] + Plastoquinone [periplasm] + 2 Ferrocytochrome c6 [periplasm]
   Genes: sll1317 and slr0342 and sll1182 and sll1316 and slr1185 and slr0343 and sll0199 and smr0010 and ssl3803 and smr0003 and sml0004 and sll1578 and sll1577 and sll1579 and sll1580 and ssl3093 and slr1878 and sll1051 and sll1471 and slr2051 and slr2067 and slr1986 and ssr3383 and sll0928 and slr0335 and slr1459

15. cytochrome c oxidase, synechocystis (2 protons)
   4 H+ [cytosol] + 2 Ferrocytochrome c6 [periplasm] + 0.5 O2 [periplasm] -> 2 H+ [periplasm] + 2 Ferricytochrome c6 [periplasm] + H2O [periplasm]
   Genes: (slr1137 or slr2082) and (sll0813 or slr1136) and (slr1138 or slr2083)

16. NAD(P)H dehydrogenase (plastoquinone-8 & 3 protons) (periplasm)
   4 H+ [cytosol] + NADPH [cytosol] + Plastoquinone [periplasm] -> NADP+ [cytosol] + 3 H+ [periplasm] + Plastoquinol [periplasm]
   Genes: (slr0331 or slr1291) and slr0844 and sll0519 and sll0223 and slr1279 and sll0522 and sll0521 and slr0261 and sll0520 and slr1281 and (slr1280 or sll8031) and slr1623 and sll1262 and sll1220 and sll1221 and sll1223

17. cytochrome oxidase bd (plastocianine-8_ 2 protons) (periplasm)
   Plastoquinol + 0.5 O2 -> Plastoquinone + H2O  (periplasm)
   Genes: slr1379 and slr1380

Genes: sll1322, sll1323, sll1324, sll1326, sll1325, sll1327, slr1329, slr1330, ssl2615, sll1321, sll1317, slr0342, sll1182, sll1316, slr1185, slr0343, sll0199, smr0010, ssl3803, smr0003, sml0004, sll1578, sll1577, sll1579, sll1580, ssl3093, slr1878, sll1051, sll1471, slr2051, slr2067, slr1986, ssr3383, sll0928, slr0335, slr1459, slr1137, slr2082, sll0813, slr1136, slr1138, slr2083, slr1379, slr1380, slr0331, slr1291, slr0844, sll0519, sll0223, slr1279, sll0522, sll0521, slr0261, sll0520, slr1281, slr1280, sll8031, slr1623, sll1262, sll1220, sll1221, sll1223, slr0851, slr1743, sll1484, slr1622, sll0290, slr1233, sll0823, sll1625